Biosynthesis of nucleotide sugars - Moorena producens
KEGG pathway mpro01250
Organism: Moorena producens (Prokaryotes > Bacteria > Cyanobacteriota > Moorena)
Derived from the reference map by orthology, which does not show that the pathway is active here.
Class: Pathway map

## UDP-MurNAc biosynthesis, Fru-6P => UDP-MurNAc (module M00995, complete in this genome)
Step 1: D-Fructose 6-phosphate => D-Glucosamine 6-phosphate. L-Glutamine + D-Fructose 6-phosphate <=> L-Glutamate + D-Glucosamine 6-phosphate (R00768, EC 2.6.1.16). Catalysed by glutamine---fructose-6-phosphate transaminase (isomerizing): BJP34_09365.
Step 2: D-Glucosamine 6-phosphate => alpha-D-Glucosamine 1-phosphate. alpha-D-Glucosamine 1-phosphate <=> D-Glucosamine 6-phosphate (R02060, EC 5.4.2.10). Catalysed by phosphoglucosamine mutase: BJP34_20550.
Step 3: alpha-D-Glucosamine 1-phosphate => N-Acetyl-alpha-D-glucosamine 1-phosphate. Acetyl-CoA + alpha-D-Glucosamine 1-phosphate <=> CoA + N-Acetyl-alpha-D-glucosamine 1-phosphate (R05332, EC 2.3.1.157). Catalysed by bifunctional UDP-N-acetylglucosamine pyrophosphorylase / glucosamine-1-phosphate N-acetyltransferase: BJP34_30150.
Step 4: N-Acetyl-alpha-D-glucosamine 1-phosphate => UDP-N-acetyl-alpha-D-glucosamine. UTP + N-Acetyl-alpha-D-glucosamine 1-phosphate <=> Diphosphate + UDP-N-acetyl-alpha-D-glucosamine (R00416, EC 2.7.7.23). Catalysed by bifunctional UDP-N-acetylglucosamine pyrophosphorylase / glucosamine-1-phosphate N-acetyltransferase: BJP34_30150.
Step 5: UDP-N-acetyl-alpha-D-glucosamine => UDP-N-acetyl-3-(1-carboxyvinyl)-D-glucosamine. Phosphoenolpyruvate + UDP-N-acetyl-alpha-D-glucosamine <=> UDP-N-acetyl-3-(1-carboxyvinyl)-D-glucosamine + Orthophosphate (R00660, EC 2.5.1.7). Catalysed by UDP-N-acetylglucosamine 1-carboxyvinyltransferase: BJP34_20920.
Step 6: UDP-N-acetyl-3-(1-carboxyvinyl)-D-glucosamine => UDP-N-acetylmuramate. UDP-N-acetylmuramate + NAD+ <=> UDP-N-acetyl-3-(1-carboxyvinyl)-D-glucosamine + NADH + H+ (R03191, EC 1.3.1.98). Catalysed by UDP-N-acetylmuramate dehydrogenase: BJP34_06950. Alternatively: UDP-N-acetylmuramate + NADP+ <=> UDP-N-acetyl-3-(1-carboxyvinyl)-D-glucosamine + NADPH + H+ (R03192, EC 1.3.1.98). Catalysed by UDP-N-acetylmuramate dehydrogenase: BJP34_06950.

## GDP-D-Rha4N biosynthesis, Fru-6P => GDP-D-Rha4N (module M01006, complete in this genome)
Step 1: D-Fructose 6-phosphate <=> D-Mannose 6-phosphate. D-Mannose 6-phosphate <=> D-Fructose 6-phosphate (R00772, EC 5.3.1.8). Catalysed by mannose-6-phosphate isomerase: BJP34_31310.
Step 2: D-Mannose 6-phosphate <=> D-Mannose 1-phosphate (R01818, EC 5.4.2.8). Catalysed by mannose-1-phosphate guanylyltransferase / phosphomannomutase: BJP34_13380.
Step 3: D-Mannose 1-phosphate => GDP-mannose. GTP + D-Mannose 1-phosphate <=> Diphosphate + GDP-mannose (R00885, EC 2.7.7.13). Catalysed by mannose-1-phosphate guanylyltransferase: BJP34_30400; mannose-1-phosphate guanylyltransferase: BJP34_15400; mannose-1-phosphate guanylyltransferase / phosphomannomutase: BJP34_13380.
Step 4: GDP-mannose => GDP-4-dehydro-6-deoxy-D-mannose. GDP-mannose <=> GDP-4-dehydro-6-deoxy-D-mannose + H2O (R00888, EC 4.2.1.47). Catalysed by GDPmannose 4,6-dehydratase: BJP34_03500, BJP34_24230, BJP34_24235, BJP34_31245.
Step 5: GDP-4-dehydro-6-deoxy-D-mannose => GDP-4-amino-4,6-dideoxy-alpha-D-mannose. GDP-4-amino-4,6-dideoxy-alpha-D-mannose + 2-Oxoglutarate <=> GDP-4-dehydro-6-deoxy-D-mannose + L-Glutamate (R10460, EC 2.6.1.102). Catalysed by perosamine synthetase: BJP34_35250.

## UDP-Glc biosynthesis, Glc => UDP-Glc (module M00549, complete in this genome)
Step 1: alpha-D-Glucose => alpha-D-Glucose 6-phosphate. ATP + alpha-D-Glucose <=> ADP + alpha-D-Glucose 6-phosphate (R01786, EC 2.7.1.2). Catalysed by glucokinase: BJP34_01865; glucokinase: BJP34_34260. Alternatively: Polyphosphate + alpha-D-Glucose <=> Polyphosphate + alpha-D-Glucose 6-phosphate (R02189, EC 2.7.1.63). Catalysed by polyphosphate glucokinase: BJP34_04095.
Step 2: alpha-D-Glucose 6-phosphate => D-Glucose 1-phosphate. D-Glucose 1-phosphate <=> alpha-D-Glucose 6-phosphate (R00959, EC 5.4.2.2). Catalysed by phosphoglucomutase: BJP34_08085.
Step 3: D-Glucose 1-phosphate => UDP-glucose. UTP + D-Glucose 1-phosphate <=> Diphosphate + UDP-glucose (R00289, EC 2.7.7.9). Catalysed by UTP--glucose-1-phosphate uridylyltransferase: BJP34_22480.

## dTDP-L-Rha biosynthesis, Glc-1P => dTDP-L-Rha (module M00793, complete in this genome)
Step 1: D-Glucose 1-phosphate => dTDP-glucose. dTTP + D-Glucose 1-phosphate <=> Diphosphate + dTDP-glucose (R02328, EC 2.7.7.24). Catalysed by glucose-1-phosphate thymidylyltransferase: BJP34_10705.
Step 2: dTDP-glucose => dTDP-4-oxo-6-deoxy-D-glucose. dTDP-glucose <=> dTDP-4-oxo-6-deoxy-D-glucose + H2O (R06513, EC 4.2.1.46). Catalysed by dTDP-glucose 4,6-dehydratase: BJP34_10700.
Step 3: dTDP-4-oxo-6-deoxy-D-glucose <=> dTDP-4-dehydro-beta-L-rhamnose (R06514, EC 5.1.3.13). Catalysed by dTDP-4-dehydrorhamnose 3,5-epimerase: BJP34_10715.
Step 4: dTDP-4-dehydro-beta-L-rhamnose => dTDP-L-rhamnose. dTDP-L-rhamnose + NADP+ <=> dTDP-4-dehydro-beta-L-rhamnose + NADPH + H+ (R02777, EC 1.1.1.133). Catalysed by dTDP-4-dehydrorhamnose reductase: BJP34_07340, BJP34_10710, BJP34_29220.

## CMP-Leg5Ac7Ac biosynthesis, UDP-BacNAc4NAc => CMP-Leg5Ac7Ac (module M01011, complete in this genome)
Step 1: UDP-N,N'-diacetylbacillosamine => 2,4-Diacetamido-2,4,6-trideoxy-D-mannopyranose. UDP-N,N'-diacetylbacillosamine + H2O <=> UDP + 2,4-Diacetamido-2,4,6-trideoxy-D-mannopyranose (R10187, EC 3.2.1.184). Catalysed by GDP/UDP-N,N'-diacetylbacillosamine 2-epimerase (hydrolysing): BJP34_35235.
Step 2: 2,4-Diacetamido-2,4,6-trideoxy-D-mannopyranose => N,N'-Diacetyllegionaminate. 2,4-Diacetamido-2,4,6-trideoxy-D-mannopyranose + Phosphoenolpyruvate + H2O <=> N,N'-Diacetyllegionaminate + Orthophosphate (R10304, EC 2.5.1.101). Catalysed by N,N'-diacetyllegionaminate synthase: BJP34_35240.
Step 3: N,N'-Diacetyllegionaminate => CMP-N,N'-diacetyllegionaminate. CTP + N,N'-Diacetyllegionaminate <=> CMP-N,N'-diacetyllegionaminate + Diphosphate (R10182, EC 2.7.7.82). Catalysed by CMP-N,N'-diacetyllegionaminic acid synthase: BJP34_15945, BJP34_26760, BJP34_35260.

## CMP-KDO biosynthesis, ribulose-5P => CMP-KDO (module M00063, partly present)
Step 1: D-Ribulose 5-phosphate => D-Arabinose 5-phosphate. Reaction R01530. No gene is listed for this step.
Step 2: D-Arabinose 5-phosphate => 3-Deoxy-D-manno-octulosonate 8-phosphate. 3-Deoxy-D-manno-octulosonate 8-phosphate + Orthophosphate <=> Phosphoenolpyruvate + D-Arabinose 5-phosphate + H2O (R03254, EC 2.5.1.55). Catalysed by 2-dehydro-3-deoxyphosphooctonate aldolase (KDO 8-P synthase): BJP34_34965.
Step 3: 3-Deoxy-D-manno-octulosonate 8-phosphate => 3-Deoxy-D-manno-octulosonate. 3-Deoxy-D-manno-octulosonate 8-phosphate + H2O <=> 3-Deoxy-D-manno-octulosonate + Orthophosphate (R03350, EC 3.1.3.45). Catalysed by 3-deoxy-D-manno-octulosonate 8-phosphate phosphatase (KDO 8-P phosphatase): BJP34_34970.
Step 4: 3-Deoxy-D-manno-octulosonate => CMP-3-deoxy-D-manno-octulosonate. CTP + 3-Deoxy-D-manno-octulosonate <=> Diphosphate + CMP-3-deoxy-D-manno-octulosonate (R03351, EC 2.7.7.38). Catalysed by 3-deoxy-manno-octulosonate cytidylyltransferase (CMP-KDO synthetase): BJP34_34950.

## ADP-LDmanHep biosynthesis, sedoheptulose-7P => ADP-LDmanHep (module M00064, partly present)
Step 1: Sedoheptulose 7-phosphate => D-glycero-beta-D-manno-Heptose 7-phosphate. Reaction R05645. No gene is listed for this step.
Step 2: D-glycero-beta-D-manno-Heptose 7-phosphate => D-glycero-beta-D-manno-Heptose 1,7-bisphosphate. ATP + D-glycero-beta-D-manno-Heptose 7-phosphate <=> ADP + D-glycero-beta-D-manno-Heptose 1,7-bisphosphate (R05646, EC 2.7.1.167). Catalysed by D-glycero-beta-D-manno-heptose-7-phosphate kinase: BJP34_22255.
Step 3: D-glycero-beta-D-manno-Heptose 1,7-bisphosphate => D-glycero-beta-D-manno-Heptose 1-phosphate. D-glycero-beta-D-manno-Heptose 1,7-bisphosphate + H2O <=> D-glycero-beta-D-manno-Heptose 1-phosphate + Orthophosphate (R05647, EC 3.1.3.82). Catalysed by D-glycero-D-manno-heptose 1,7-bisphosphate phosphatase: BJP34_21020.
Step 4: D-glycero-beta-D-manno-Heptose 1-phosphate => ADP-D-glycero-beta-D-manno-heptose. ATP + D-glycero-beta-D-manno-Heptose 1-phosphate <=> Diphosphate + ADP-D-glycero-beta-D-manno-heptose (R05644, EC 2.7.7.70). Catalysed by D-glycero-beta-D-manno-heptose 1-phosphate adenylyltransferase: BJP34_28370.
Step 5: ADP-D-glycero-beta-D-manno-heptose => ADP-L-glycero-beta-D-manno-heptose. Reaction R05176. No gene is listed for this step.

## UDP-Xyl/L-Ara biosynthesis, UDP-Glc => UDP-Xyl => UDP-L-Ala (module M00997, partly present)
Step 1: UDP-glucose => UDP-glucuronate. UDP-glucose + H2O + 2 NAD+ <=> UDP-glucuronate + 2 NADH + 2 H+ (R00286, EC 1.1.1.22). Catalysed by UDPglucose 6-dehydrogenase: BJP34_13340.
Step 2: UDP-glucuronate => UDP-D-xylose. UDP-glucuronate <=> UDP-D-xylose + CO2 (R01384, EC 4.1.1.35). Catalysed by UDP-glucuronate decarboxylase: BJP34_13345.
Step 3: UDP-D-xylose <=> UDP-L-arabinose. Reaction R01473. No gene is listed for this step.

## Further reactions
UDP-N-acetyl-alpha-D-glucosamine => UDP-2-acetamido-2,6-dideoxy-beta-L-arabino-hexos-4-ulose. UDP-N-acetyl-alpha-D-glucosamine <=> UDP-2-acetamido-2,6-dideoxy-beta-L-arabino-hexos-4-ulose + H2O (R09697, EC 4.2.1.115). Catalysed by UDP-N-acetylglucosamine 4,6-dehydratase: BJP34_35220.
N-Acetyl-D-mannosamine 6-phosphate => N-Acetylneuraminate 9-phosphate. N-Acetylneuraminate 9-phosphate + Orthophosphate <=> N-Acetyl-D-mannosamine 6-phosphate + Phosphoenolpyruvate + H2O (R04435, EC 2.5.1.56, 2.5.1.57). Catalysed by sialic acid synthase: BJP34_26850.
CMP-N-acetylneuraminate <=> CMP-N-glycoloylneuraminate. CMP-N-acetylneuraminate + 2 Ferrocytochrome b5 + Oxygen + 2 H+ <=> CMP-N-glycoloylneuraminate + 2 Ferricytochrome b5 + H2O (R01115, EC 1.14.18.2). Catalysed by CMP-N-acetylneuraminate monooxygenase: BJP34_15965.
D-Glucose 1-phosphate => CDP-glucose. CTP + D-Glucose 1-phosphate <=> Diphosphate + CDP-glucose (R00956, EC 2.7.7.33). Catalysed by glucose-1-phosphate cytidylyltransferase: BJP34_01165.
D-glycero-alpha-D-manno-Heptose 1,7-bisphosphate => D-glycero-alpha-D-manno-Heptose 1-phosphate. D-glycero-alpha-D-manno-Heptose 1,7-bisphosphate + H2O <=> D-glycero-alpha-D-manno-Heptose 1-phosphate + Orthophosphate (R09771, EC 3.1.3.83). Catalysed by D-glycero-D-manno-heptose 1,7-bisphosphate phosphatase: BJP34_21020.
1,6-Anhydro-N-acetyl-beta-muramate => N-Acetylmuramic acid 6-phosphate. ATP + 1,6-Anhydro-N-acetyl-beta-muramate + H2O <=> ADP + N-Acetylmuramic acid 6-phosphate (R12755, EC 2.7.1.170). Catalysed by anhydro-N-acetylmuramic acid kinase: BJP34_21460.
dTDP-4-oxo-6-deoxy-D-glucose => dTDP-4-amino-4,6-dideoxy-D-galactose. dTDP-4-amino-4,6-dideoxy-D-galactose + 2-Oxoglutarate <=> dTDP-4-oxo-6-deoxy-D-glucose + L-Glutamate (R04438, EC 2.6.1.59). Catalysed by dTDP-4-amino-4,6-dideoxygalactose transaminase: BJP34_21065.
D-Mannose 6-phosphate => 3-Deoxy-D-glycero-D-galacto-non-2-ulopyranosonate 9-phosphate. Phosphoenolpyruvate + D-Mannose 6-phosphate + H2O <=> 3-Deoxy-D-glycero-D-galacto-non-2-ulopyranosonate 9-phosphate + Orthophosphate (R11439, EC 2.5.1.132). Catalysed by sialic acid synthase: BJP34_26850.
alpha-D-Galactose => alpha-D-Galactose 1-phosphate. ATP + alpha-D-Galactose <=> ADP + alpha-D-Galactose 1-phosphate (R01092, EC 2.7.1.6). Catalysed by galactokinase: BJP34_22475.
GDP-4-dehydro-6-deoxy-D-mannose => GDP-L-fucose. GDP-L-fucose + NADP+ <=> GDP-4-dehydro-6-deoxy-D-mannose + NADPH + H+ (R05692, EC 1.1.1.271). Catalysed by GDP-L-fucose synthase: BJP34_03495.
UDP-N-acetyl-alpha-D-glucosamine <=> UDP-N-acetyl-D-mannosamine (R00420, EC 5.1.3.14). Catalysed by UDP-N-acetylglucosamine 2-epimerase (non-hydrolysing): BJP34_02790.
UDP-glucose <=> UDP-alpha-D-galactose (R00291, EC 5.1.3.2). Catalysed by UDP-glucose 4-epimerase: BJP34_06700.
D-Glucose 1-phosphate => ADP-glucose. ATP + D-Glucose 1-phosphate <=> Diphosphate + ADP-glucose (R00948, EC 2.7.7.27). Catalysed by glucose-1-phosphate adenylyltransferase: BJP34_17430.
alpha-D-Glucose 6-phosphate <=> D-Fructose 6-phosphate (R13199, EC 5.3.1.9). Catalysed by glucose-6-phosphate isomerase: pgi (BJP34_06980).
UDP-glucose => UDP-6-sulfoquinovose. UDP-glucose + Sulfite <=> UDP-6-sulfoquinovose + H2O (R05775, EC 3.13.1.1). Catalysed by UDP-sulfoquinovose synthase: BJP34_19460.
D-Fructose => D-Fructose 6-phosphate. ATP + D-Fructose <=> ADP + D-Fructose 6-phosphate (R00760, EC 2.7.1.4). Catalysed by fructokinase: BJP34_14455.

## Modules complete in this genome
UDP-Glc biosynthesis, Glc => UDP-Glc (M00549)
dTDP-L-Rha biosynthesis, Glc-1P => dTDP-L-Rha (M00793)
UDP-GlcNAc biosynthesis, prokaryotes, Fru-6P => UDP-GlcNAc (M00909)
UDP-MurNAc biosynthesis, Fru-6P => UDP-MurNAc (M00995)
GDP-L-Fuc biosynthesis, GDP-Man => GDP-L-Fuc (M01016)
GDP-D-Rha4N biosynthesis, Fru-6P => GDP-D-Rha4N (M01006)
CMP-Leg5Ac7Ac biosynthesis, UDP-BacNAc4NAc => CMP-Leg5Ac7Ac (M01011)
GDP-Man biosynthesis, Fru-6P => GDP-Man (M01000)
